One subsystem of Andres (Talon-Jost/SynCom), a genome-scale metabolic model of an organism or community that the file does not name: 3 reactions and 25 genes.

1. 1-Pyrroline-4-hydroxy-2-carboxylate aminohydrolase (decyclizing), EC 3.5.4.22
   H2O + H+ + 1-Pyrroline-4-hydroxy-2-carboxylate => NH3 + 2,5-Dioxopentanoate  (cytosol)
   Genes: gnl_DSMZ_unitig_0_quiver_consensus_3806907_3807821

2. 2,5-dioxopentanoate:NADP+ 5-oxidoreductase, EC 1.2.1.26
   H2O + NADP + 2,5-Dioxopentanoate <=> 2 H+ + 2-Oxoglutarate + NADPH  (cytosol)
   Genes: gnl_DSMZ_unitig_0_quiver_consensus_1266793_1265372 or gnl_DSMZ_unitig_0_quiver_consensus_1271596_1270181 or gnl_DSMZ_unitig_0_quiver_consensus_2336076_2337554 or gnl_DSMZ_unitig_0_quiver_consensus_240730_242166 or gnl_DSMZ_unitig_0_quiver_consensus_2675802_2677316 or gnl_DSMZ_unitig_0_quiver_consensus_3129301_3130752 or gnl_DSMZ_unitig_0_quiver_consensus_3474543_3475964 or gnl_DSMZ_unitig_0_quiver_consensus_3929091_3930542 or gnl_DSMZ_unitig_0_quiver_consensus_398703_397282 or gnl_DSMZ_unitig_0_quiver_consensus_4062040_4060589 or gnl_DSMZ_unitig_0_quiver_consensus_4098407_4096932 or gnl_DSMZ_unitig_0_quiver_consensus_4192410_4190968 or gnl_DSMZ_unitig_0_quiver_consensus_4339104_4340543 or gnl_DSMZ_unitig_0_quiver_consensus_4456530_4457885 or gnl_DSMZ_unitig_0_quiver_consensus_5575875_5574460 or gnl_DSMZ_unitig_0_quiver_consensus_5932850_5931411 or gnl_DSMZ_unitig_0_quiver_consensus_6231957_6233459 or gnl_DSMZ_unitig_0_quiver_consensus_6529508_6530965 or gnl_DSMZ_unitig_0_quiver_consensus_6630116_6631471 or gnl_DSMZ_unitig_0_quiver_consensus_6859512_6858040 or gnl_DSMZ_unitig_0_quiver_consensus_819159_820610 or gnl_DSMZ_unitig_0_quiver_consensus_839521_840966

3. trans-4-Hydroxy-L-proline 2-epimerase, EC 5.1.1.8
   trans-4-Hydroxy-L-proline <=> cis-4-Hydroxy-D-proline  (cytosol)
   Genes: gnl_DSMZ_unitig_0_quiver_consensus_1593783_1592854 or gnl_DSMZ_unitig_0_quiver_consensus_2377438_2378442

Subsystem: trans-4-hydroxy-L-proline degradation II